# Aminobenzoate degradation - Brachybacterium sp. P6-10-X1
KEGG pathway brx00627
Organism: Brachybacterium sp. P6-10-X1 (Prokaryotes > Bacteria > Actinomycetota > Brachybacterium)
Genes are placed on KEGG's reference pathway by orthology. The organism may not use every step.
Only part of this genome's gene assignments is listed here.
Class: Metabolism > Xenobiotics biodegradation and metabolism

## Reactions
  Benzoyl phosphate => Benzoate. Benzoyl phosphate + H2O <=> Benzoate + Orthophosphate (R01421, EC 3.6.1.7). Catalysed by acylphosphatase: BH708_07280.
  Benzamide => Benzoate. Benzamide + H2O <=> Benzoate + Ammonia (R05590, EC 3.5.1.4). Catalysed by amidase: BH708_00660.
